Biosynthesis of various plant secondary metabolites - Francisella tularensis subsp. holarctica FTNF002-00
KEGG pathway fta00999
Organism: Francisella tularensis subsp. holarctica FTNF002-00 (Prokaryotes > Bacteria > other Gammaproteobacteria > Francisella)
The steps and any description are KEGG's general ones. This genome's genes are matched to them by orthology.
Class: Metabolism > Biosynthesis of other secondary metabolites

## Reactions
- L-Methionine => S-Adenosyl-L-methionine. Orthophosphate + Diphosphate + S-Adenosyl-L-methionine <=> ATP + L-Methionine + H2O (R00177, EC 2.5.1.6). Catalysed by S-adenosylmethionine synthetase: metK (FTA_1842).
- 3-Dehydroshikimate => 3,5-Dehydroshikimate. 3-Dehydroshikimate + NADP+ <=> 3,5-Dehydroshikimate + NADPH + H+ (R12885, EC 1.1.1.25). Catalysed by shikimate dehydrogenase: aroE (FTA_0189).
